Transport, Inner Membrane in Nocardia cyriacigeorgica GUH-2
Subsystem of KBase model GCF_000284035.1, a genome-scale metabolic model of Nocardia cyriacigeorgica GUH-2. It holds 27 reactions and 24 genes.
The model file names no subsystems; reactions are grouped by the subsystem or pathway that their identifiers have in BiGG, VMH, KEGG or MetaCyc, so a group may be only a fragment of its pathway.

- Phosphoenolpyruvate [cytosol] + GLUM [extracellular space] <=> Pyruvate [cytosol] + D-Glucosamine phosphate [cytosol]. D-glucosamine transport via PEP:Pyr PTS, encoded by NOCYR_RS11050.
- Phosphoenolpyruvate [cytosol] + D-Fructose [extracellular space] <=> Pyruvate [cytosol] + D-fructose-1-phosphate [cytosol]. D-fructose transport via PEP:Pyr PTS, encoded by NOCYR_RS11050 and NOCYR_RS11035.
- Phosphoenolpyruvate [cytosol] + D-Mannitol [extracellular space] <=> Pyruvate [cytosol] + D-mannitol-1-phosphate [cytosol]. mannitol transport via PEP:Pyr PTS, encoded by NOCYR_RS11050.
- Phosphoenolpyruvate [cytosol] + Maltose [extracellular space] <=> Pyruvate [cytosol] + maltose-6-phosphate [cytosol]. maltose transport via PEP:Pyr PTS, encoded by NOCYR_RS11050.
- Phosphoenolpyruvate [cytosol] + Sucrose [extracellular space] <=> Pyruvate [cytosol] + 6-Phosphosucrose [cytosol]. sucrose transport via PEP:Pyr PTS, encoded by NOCYR_RS11050.
- Phosphoenolpyruvate [cytosol] + Dulcose [extracellular space] <=> Pyruvate [cytosol] + Galactitol 1-phosphate [cytosol]. Galactitol transport via PEP:Pyr PTS, encoded by NOCYR_RS11050.
- Phosphoenolpyruvate [cytosol] + N-Acetyl-D-glucosamine [extracellular space] <=> Pyruvate [cytosol] + N-Acetyl-D-glucosamine 6-phosphate [cytosol]. N-Acetyl-D-glucosamine transport via PEP:Pyr PTS, encoded by NOCYR_RS15750 and NOCYR_RS11050.
- Phosphoenolpyruvate [cytosol] + Ursin [extracellular space] <=> Pyruvate [cytosol] + Arbutin-6P [cytosol]. arbutin transport via PEP:Pyr PTS, encoded by NOCYR_RS11050.
- Phosphoenolpyruvate [cytosol] + Sorbitol [extracellular space] <=> Pyruvate [cytosol] + Sorbitol 6-phosphate [cytosol]. D-sorbitol transport via PEP:Pyr PTS, encoded by NOCYR_RS11050.
- Phosphoenolpyruvate [cytosol] + D-Mannose [extracellular space] <=> Pyruvate [cytosol] + D-mannose-6-phosphate [cytosol]. D-mannose transport via PEP:Pyr PTS, encoded by NOCYR_RS11050.
- D-Glucose [extracellular space] + Phosphoenolpyruvate [cytosol] <=> Pyruvate [cytosol] + D-glucose-6-phosphate [cytosol]. D-glucose transport via PEP:Pyr PTS, encoded by NOCYR_RS11050.
- Phosphoenolpyruvate [cytosol] + TRHL [extracellular space] <=> Pyruvate [cytosol] + Trehalose 6-phosphate [cytosol]. trehalose transport via PEP:Pyr PTS, encoded by NOCYR_RS11050.
- H2O [cytosol] + ATP [cytosol] + L-Leucine [extracellular space] => ADP [cytosol] + Phosphate [cytosol] + H+ [cytosol] + L-Leucine [cytosol]. nonpolar-amino-acid-transporting ATPase (EC 3.6.3.22), encoded by NOCYR_RS10445 or NOCYR_RS10425 or NOCYR_RS10435 or NOCYR_RS10440 or NOCYR_RS10430.
- H2O [cytosol] + ATP [cytosol] + ethanesulfonate [extracellular space] => ADP [cytosol] + Phosphate [cytosol] + H+ [cytosol] + ethanesulfonate [cytosol]. ethanesulfonate transport via ABC system, encoded by NOCYR_RS25780 and NOCYR_RS25770 and NOCYR_RS09820 and NOCYR_RS25775 and NOCYR_RS09815.
- H2O [cytosol] + ATP [cytosol] + Taurine [extracellular space] => ADP [cytosol] + Phosphate [cytosol] + H+ [cytosol] + Taurine [cytosol]. ATP phosphohydrolase (taurine-importing) (EC 3.6.3.36, 3.A.1.17.-), encoded by (NOCYR_RS25775 and NOCYR_RS25770 and NOCYR_RS09820 and NOCYR_RS25780 and NOCYR_RS09815) or NOCYR_RS09810.
- H2O [cytosol] + ATP [cytosol] + Amylotriose [extracellular space] => ADP [cytosol] + Phosphate [cytosol] + H+ [cytosol] + Amylotriose [cytosol]. ATP phosphohydrolase (disaccharide-importing) (EC 3.6.3.18), encoded by NOCYR_RS27140 and NOCYR_RS27145.
- H2O [cytosol] + ATP [cytosol] + Maltose [extracellular space] => ADP [cytosol] + Phosphate [cytosol] + H+ [cytosol] + Maltose [cytosol]. Maltose-ABC transport (EC 3.6.3.18, 3.6.3.19, 3.A.1.1.-), encoded by NOCYR_RS27140 and NOCYR_RS27145.
- H2O [cytosol] + ATP [cytosol] + Isethionate [extracellular space] => ADP [cytosol] + Phosphate [cytosol] + H+ [cytosol] + Isethionate [cytosol]. Isethionate transport via ABC system, encoded by NOCYR_RS25780 and NOCYR_RS25770 and NOCYR_RS09820 and NOCYR_RS25775 and NOCYR_RS09815.
- H2O [cytosol] + ATP [cytosol] + butanesulfonate [extracellular space] => ADP [cytosol] + Phosphate [cytosol] + H+ [cytosol] + butanesulfonate [cytosol]. butanesulfonate transport via ABC system, encoded by NOCYR_RS25780 and NOCYR_RS25770 and NOCYR_RS09820 and NOCYR_RS25775 and NOCYR_RS09815.
- H2O [cytosol] + ATP [cytosol] + BET [extracellular space] => ADP [cytosol] + Phosphate [cytosol] + H+ [cytosol] + BET [cytosol]. Glycine betaine transport via ABC system (EC 3.A.1.12.-), encoded by (NOCYR_RS22210 and NOCYR_RS22550) or NOCYR_RS22205 or NOCYR_RS22220.
- H2O [cytosol] + ATP [cytosol] + L-Proline [extracellular space] => ADP [cytosol] + Phosphate [cytosol] + H+ [cytosol] + L-Proline [cytosol]. nonpolar-amino-acid-transporting ATPase (EC 3.6.3.22), encoded by (NOCYR_RS22210 and NOCYR_RS22550) or NOCYR_RS22205.
- H2O [cytosol] + ATP [cytosol] + Sulfoacetate [extracellular space] => ADP [cytosol] + Phosphate [cytosol] + H+ [cytosol] + Sulfoacetate [cytosol]. sulfoacetate transport via ABC system, encoded by NOCYR_RS25780 and NOCYR_RS25770 and NOCYR_RS09820 and NOCYR_RS25775 and NOCYR_RS09815.
- H2O [cytosol] + ATP [cytosol] + Maltohexaose [extracellular space] => ADP [cytosol] + Phosphate [cytosol] + H+ [cytosol] + Maltohexaose [cytosol]. maltohexaose transport via ABC system, encoded by NOCYR_RS27145 or NOCYR_RS27140.
- H2O [cytosol] + ATP [cytosol] + L-Isoleucine [extracellular space] => ADP [cytosol] + Phosphate [cytosol] + H+ [cytosol] + L-Isoleucine [cytosol]. nonpolar-amino-acid-transporting ATPase (EC 3.6.3.22), encoded by NOCYR_RS10445 or NOCYR_RS10425 or NOCYR_RS10435 or NOCYR_RS10440 or NOCYR_RS10430.
- H2O [cytosol] + ATP [cytosol] + methanesulfonate [extracellular space] => ADP [cytosol] + Phosphate [cytosol] + H+ [cytosol] + methanesulfonate [cytosol]. methanesulfonate transport via ABC system, encoded by NOCYR_RS25780 and NOCYR_RS25770 and NOCYR_RS09820 and NOCYR_RS25775 and NOCYR_RS09815.
- H2O [cytosol] + ATP [cytosol] + L-Glutamine [extracellular space] => ADP [cytosol] + Phosphate [cytosol] + L-Glutamine [cytosol] + H+ [cytosol]. ATP phosphohydrolase (polar-amino-acid-importing) (EC 3.6.3.21, 7.4.2.1), encoded by NOCYR_RS10480 and NOCYR_RS10490 and NOCYR_RS25925 and NOCYR_RS10485.
- H2O [cytosol] + ATP [cytosol] + L-Valine [extracellular space] => ADP [cytosol] + Phosphate [cytosol] + H+ [cytosol] + L-Valine [cytosol]. nonpolar-amino-acid-transporting ATPase (EC 3.6.3.22), encoded by NOCYR_RS10445 or NOCYR_RS10425 or NOCYR_RS10435 or NOCYR_RS10440 or NOCYR_RS10430.